A KEGG organism pathway
Organism: Bordetella pertussis CS (Prokaryotes > Bacteria > Betaproteobacteria > Bordetella)
Projected from a reference pathway through KEGG orthologs, so not all of it need apply to this organism.

Reactions
* Chloroacetaldehyde => Chloroacetic acid. Chloroacetaldehyde + NAD+ + H2O <=> Chloroacetic acid + NADH + H+ (R05286, EC 1.2.1.3). Catalysed by aldehyde dehydrogenase (NAD+): BPTD_0468.
* Chloroacetic acid => Glycolate. Chloroacetic acid + H2O <=> Glycolate + Hydrochloric acid (R05287, EC 3.8.1.2). Catalysed by 2-haloacid dehalogenase: BPTD_1987.
* trans-3-Chloro-2-propene-1-ol => trans-3-Chloroallyl aldehyde. trans-3-Chloro-2-propene-1-ol + NAD+ <=> trans-3-Chloroallyl aldehyde + NADH + H+ (R05233, EC 1.1.1.1). Catalysed by alcohol dehydrogenase: BPTD_2561; S-(hydroxymethyl)glutathione dehydrogenase / alcohol dehydrogenase: adhI (BPTD_3696).
* trans-3-Chloroallyl aldehyde => trans-3-Chloroacrylic acid. trans-3-Chloroallyl aldehyde + H2O <=> trans-3-Chloroacrylic acid + 2 H+ (R05237, EC 1.2.1.3). Catalysed by aldehyde dehydrogenase (NAD+): BPTD_0468.
* cis-3-Chloro-2-propene-1-ol => cis-3-Chloroallyl aldehyde. cis-3-Chloro-2-propene-1-ol + NAD+ <=> cis-3-Chloroallyl aldehyde + NADH + H+ (R05234, EC 1.1.1.1). Catalysed by alcohol dehydrogenase: BPTD_2561; S-(hydroxymethyl)glutathione dehydrogenase / alcohol dehydrogenase: adhI.
* cis-3-Chloroallyl aldehyde => cis-3-Chloroacrylic acid. cis-3-Chloroallyl aldehyde + H2O <=> cis-3-Chloroacrylic acid + 2 H+ (R05238, EC 1.2.1.3). Catalysed by aldehyde dehydrogenase (NAD+): BPTD_0468.

The pathway described above: Chloroalkane and chloroalkene degradation - Bordetella pertussis CS
KEGG pathway bpc00625
Class: Metabolism > Xenobiotics biodegradation and metabolism
